One subsystem of bin1_SPAdes_re-assembly_contigs.fa_assembly.RAST.mdl (vicru93/Community-scale-metabolic-modelling-in-AD), a genome-scale metabolic model of an organism or community that the file does not name: 3 reactions and 1 gene.
The model file names no subsystems; reactions are grouped by the subsystem or pathway that their identifiers have in BiGG, VMH, KEGG or MetaCyc, so a group may be only a fragment of its pathway.

1. 4,4'-diapophytoene:FAD oxidoreductase, EC 1.3.8.2
   FADH2 + 4,4'-Diaponeurosporene → FAD + (6E,8E,10E,12E,14E,16E,18E)-2,6,10,15,19,23-hexamethyltetracosa-2,6,8,10,12,14,16,18,22-nonaene  (cytosol)
   Genes: bin1_SPAdes_re-assembly_contigs.fa_assembly.RAST.CDS.1889

2. 4,4'-diapophytoene:FAD oxidoreductase, EC 1.3.8.2
   FADH2 + (6E,8E,10E,12E,14E,16E,18E)-2,6,10,15,19,23-hexamethyltetracosa-2,6,8,10,12,14,16,18,22-nonaene → FAD + (6E,8E,10E,12E,14E,18E)-2,6,10,15,19,23-hexamethyltetracosa-2,6,8,10,12,14,18,22-octaene  (cytosol)
   Genes: bin1_SPAdes_re-assembly_contigs.fa_assembly.RAST.CDS.1889

3. 4,4'-diapophytoene:FAD oxidoreductase, EC 1.3.8.2
   FADH2 + (6E,8E,10E,12E,14E,18E)-2,6,10,15,19,23-hexamethyltetracosa-2,6,8,10,12,14,18,22-octaene → FAD + Dehydrosqualene  (cytosol)
   Genes: bin1_SPAdes_re-assembly_contigs.fa_assembly.RAST.CDS.1889

Subsystem: staphyloxanthin biosynthesis